One subsystem of Lactobacillus rhamnosus strain 319_LRHA (Tjmoutinho/Lactobacillus), a genome-scale metabolic model of Lacticaseibacillus rhamnosus: 5 reactions and 6 genes.
The model file names no subsystems; reactions are grouped by the subsystem or pathway that their identifiers have in BiGG, VMH, KEGG or MetaCyc, so a group may be only a fragment of its pathway.

1. L-cysteinylglycine dipeptidase, EC 3.4.11.1, 3.4.11.2, 3.4.11.23
   H2O + Cys-Gly <-> Glycine + L-Cysteine  (cytosol)
   Genes: 47715__SBML_DOTiSBML_DOT__peg_._2226 or (47715__SBML_DOTiSBML_DOT__peg_._1494 or 47715__SBML_DOTiSBML_DOT__peg_._223)

2. L-Glutamate:L-cysteine gamma-ligase (ADP-forming), EC 6.3.2.2
   ATP + L-Glutamate + L-Cysteine -> ADP + Phosphate + H+ + gamma-Glutamylcysteine  (cytosol)
   Genes: 47715__SBML_DOTiSBML_DOT__peg_._1760

3. glutathione gamma-glutamylaminopeptidase, EC 2.3.2.2, 3.4.19.13
   L-Glutamate + Cys-Gly -> H2O + GSH  (cytosol)

4. Glutathione:hydrogen-peroxide oxidoreductase, EC 1.11.1.9
   H2O2 + 2 GSH -> 2 H2O + Oxidized glutathione  (cytosol)
   Genes: 47715__SBML_DOTiSBML_DOT__peg_._1135 or 47715__SBML_DOTiSBML_DOT__peg_._1135

5. Thiosulfate:thiol sulfurtransferase, EC 2.8.1.3
   2 GSH + H2S2O3 <-> H+ + Sulfite + Oxidized glutathione + H2S  (cytosol)
   Genes: 47715__SBML_DOTiSBML_DOT__peg_._1671

Subsystem: Glutathione metabolism